# Sulfur cycle - Escherichia coli BL21(DE3)
KEGG pathway ebe01320
Organism: Escherichia coli BL21(DE3) (Prokaryotes > Bacteria > Enterobacteria > Escherichia)
Derived from the reference map by orthology, which does not show that the pathway is active here.
Class: Pathway map

[Assimilatory sulfate reduction, sulfate => H2S (module M00176, complete in this genome)]
(1) Sulfate => Adenylyl sulfate. ATP + Sulfate <=> Diphosphate + Adenylyl sulfate (R00529, EC 2.7.7.4). Catalysed by sulfate adenylyltransferase subunit 1: cysN (B21_02566); sulfate adenylyltransferase subunit 2: cysD (B21_02567).
(2) Adenylyl sulfate => 3'-Phosphoadenylyl sulfate. ATP + Adenylyl sulfate <=> ADP + 3'-Phosphoadenylyl sulfate (R00509, EC 2.7.1.25). Catalysed by adenylylsulfate kinase: cysC (B21_02565).
(3) 3'-Phosphoadenylyl sulfate => Sulfite. Thioredoxin + 3'-Phosphoadenylyl sulfate <=> Thioredoxin disulfide + Sulfite + Adenosine 3',5'-bisphosphate (R02021, EC 1.8.4.8). Catalysed by phosphoadenosine phosphosulfate reductase: cysH (B21_02570).
(4) Sulfite => Hydrogen sulfide. Hydrogen sulfide + 3 NADP+ + 3 H2O <=> Sulfite + 3 NADPH + 3 H+ (R00858, EC 1.8.1.2). Catalysed by sulfite reductase (NADPH) flavoprotein alpha-component: cysJ (B21_02572); sulfite reductase (NADPH) hemoprotein beta-component: cysI (B21_02571).

[Further reactions]
  Hydrogen sulfide => L-Cysteine. O-Acetyl-L-serine + Hydrogen sulfide <=> L-Cysteine + Acetate (R00897, EC 2.5.1.47). Catalysed by cysteine synthase: cysK (B21_02275).

[Modules complete in this genome]
  Cysteine biosynthesis, serine => cysteine (M00021)
  Assimilatory sulfate reduction, sulfate => H2S (M00176)
